Histidine metabolism - Halomonas sp. NyZ770
KEGG pathway hany00340
Organism: Halomonas sp. NyZ770 (Prokaryotes > Bacteria > other Gammaproteobacteria > Halomonas)
The steps and any description are KEGG's general ones. This genome's genes are matched to them by orthology.
Only part of this genome's gene assignments is listed here.
Class: Metabolism > Amino acid metabolism

## Histidine biosynthesis, PRPP => histidine (module M00026, complete in this genome)
Step 1: 5-Phospho-alpha-D-ribose 1-diphosphate <=> 1-(5-Phospho-D-ribosyl)-ATP. 1-(5-Phospho-D-ribosyl)-ATP + Diphosphate <=> ATP + 5-Phospho-alpha-D-ribose 1-diphosphate (R01071, EC 2.4.2.17). Catalysed by ATP phosphoribosyltransferase: hisG (LG409_07030).
Step 2: 1-(5-Phospho-D-ribosyl)-ATP => Phosphoribosyl-AMP. Reaction R04035.
Step 3: Phosphoribosyl-AMP => 5-(5-Phospho-D-ribosylaminoformimino)-1-(5-phosphoribosyl)-imidazole-4-carboxamide. Phosphoribosyl-AMP + H2O <=> 5-(5-Phospho-D-ribosylaminoformimino)-1-(5-phosphoribosyl)-imidazole-4-carboxamide (R04037, EC 3.5.4.19). Catalysed by phosphoribosyl-AMP cyclohydrolase: hisI (LG409_08875).
Step 4: 5-(5-Phospho-D-ribosylaminoformimino)-1-(5-phosphoribosyl)-imidazole-4-carboxamide <=> N-(5'-Phospho-D-1'-ribulosylformimino)-5-amino-1-(5''-phospho-D-ribosyl)-4-imidazolecarboxamide (R04640, EC 5.3.1.16). Catalysed by phosphoribosylformimino-5-aminoimidazole carboxamide ribotide isomerase: hisA (LG409_02490).
Step 5: N-(5'-Phospho-D-1'-ribulosylformimino)-5-amino-1-(5''-phospho-D-ribosyl)-4-imidazolecarboxamide => D-erythro-1-(Imidazol-4-yl)glycerol 3-phosphate. N-(5'-Phospho-D-1'-ribulosylformimino)-5-amino-1-(5''-phospho-D-ribosyl)-4-imidazolecarboxamide + L-Glutamine <=> D-erythro-1-(Imidazol-4-yl)glycerol 3-phosphate + 1-(5'-Phosphoribosyl)-5-amino-4-imidazolecarboxamide + L-Glutamate (R04558, EC 4.3.2.10). Catalysed by imidazole glycerol-phosphate synthase subunit HisF: hisF (LG409_02485); imidazole glycerol-phosphate synthase subunit HisH: hisH (LG409_02495).
Step 6: D-erythro-1-(Imidazol-4-yl)glycerol 3-phosphate => 3-(Imidazol-4-yl)-2-oxopropyl phosphate. Reaction R03457.
Step 7: 3-(Imidazol-4-yl)-2-oxopropyl phosphate <=> L-Histidinol phosphate. Reaction R03243.
Step 8: L-Histidinol phosphate => L-Histidinol. Reaction R03013.
Step 9: L-Histidinol => L-Histidinal. L-Histidinol + NAD+ <=> L-Histidinal + NADH + H+ (R03012, EC 1.1.1.23). Catalysed by histidinol dehydrogenase: hisD (LG409_07035).
Step 10: L-Histidinal => L-Histidine. L-Histidinal + H2O + NAD+ <=> L-Histidine + NADH + H+ (R01163, EC 1.1.1.23). Catalysed by histidinol dehydrogenase: hisD.

## Further reactions
- L-Glutamate + L-Cysteine => gamma-L-Glutamyl-L-cysteine. ATP + L-Glutamate + L-Cysteine <=> ADP + Orthophosphate + gamma-L-Glutamyl-L-cysteine (R00894, EC 6.3.2.2). Catalysed by glutamate---cysteine ligase: gshA (LG409_05975).

## Modules complete in this genome
- Histidine biosynthesis, PRPP => histidine (M00026)
